Aromatic Compounds Degradation, Phenylacetyl CoA Catabolom in Pseudomonas putida KT2440
Subsystem of m9-EX_glc_e7.44-imipenem_60minContext_Model (extrevaro/e-merlin), a genome-scale metabolic model of Pseudomonas putida KT2440. It holds 3 reactions and 3 genes.
The model file names no subsystems; reactions are grouped by the subsystem or pathway that their identifiers have in BiGG, VMH, KEGG or MetaCyc, so a group may be only a fragment of its pathway.

reaction | equation | compartment | EC | gene rule | PMID
CYO4pp: Cytochrome c reductase  pqq dependent | 2 Ferricytochrome c C42H52FeN8O6S2 [cytosol] + Reduced pyrroloquinoline-quinone [periplasm] -> 2 Ferrocytochrome c C42H53FeN8O6S2 [cytosol] + Pyrroloquinoline-quinone [periplasm] | several | - | PP_2675 | -
GLYCOLDHpp: Glycol dehydrogenase  forward rxn  ethanol   acetaldehyde | Glycol + Pyrroloquinoline-quinone -> Glycolaldehyde + Reduced pyrroloquinoline-quinone | periplasm | - | PP_2674 or PP_2679 | -
PEAOpp: PhenylethylalcoholPQQ oxidoreductase | Phenylethyl alcohol + Pyrroloquinoline-quinone -> Phenylacetaldehyde + Reduced pyrroloquinoline-quinone | periplasm | - | PP_2674 or PP_2679 | -

Genes: PP_2675, PP_2674, PP_2679